Cardiolipin Biosynthesis CL(8:0/13:0/i-22:0/23:0) (SMP0671350)

Organism: Rattus norvegicus
Category: Metabolite Pathway / Metabolic
Propagated by homology from SMP0228825

Summary:
Cardiolipin (CL) is an important component of the inner mitochondrial membrane where it constitutes about 20% of the total lipid composition. It is essential for the optimal function of numerous enzymes that are involved in mitochondrial energy metabolism (Wikipedia). Cardiolipin biosynthesis occurs mainly in the mitochondria, but there also exists an alternative synthesis route for CDP-diacylglycerol that takes place in the endoplasmic reticulum. This second route may supplement this pathway. All membrane-localized enzymes are coloured dark green in the image. First, dihydroxyacetone phosphate (or glycerone phosphate) from glycolysis is used by the cytosolic enzyme glycerol-3-phosphate dehydrogenase [NAD(+)] to synthesize sn-glycerol 3-phosphate. Second, the mitochondrial outer membrane enzyme glycerol-3-phosphate acyltransferase esterifies an acyl-group to the sn-1 position of sn-glycerol 3-phosphate to form 1-acyl-sn-glycerol 3-phosphate (lysophosphatidic acid or LPA). Third, the enzyme 1-acyl-sn-glycerol-3-phosphate acyltransferase converts LPA into phosphatidic acid (PA or 1,2-diacyl-sn-glycerol 3-phosphate) by esterifying an acyl-group to the sn-2 position of the glycerol backbone. PA is then transferred to the inner mitochondrial membrane to continue cardiolipin synthesis. Fourth, magnesium-dependent phosphatidate cytidylyltransferase catalyzes the conversion of PA into CDP-diacylglycerol. Fifth, CDP-diacylglycerol--glycerol-3-phosphate 3-phosphatidyltransferase synthesizes phosphatidylglycerophosphate (PGP). Sixth, phosphatidylglycerophosphatase and protein-tyrosine phosphatase dephosphorylates PGP to form phosphatidylglycerol (PG). Last, cardiolipin synthase catalyzes the synthesis of cardiolipin by transferring a phosphatidyl group from a second CDP-diacylglycerol to PG. It requires a divalent metal cation cofactor.

References:
PMID 15057822, PMID 22673903, PMID 15489334, PMID 15632090